One subsystem of Serinicoccus-marinus (paromita98/RECONSTRUCTION-OF-GENOME-SCALE-METABOLIC-MODEL), a genome-scale metabolic model of Serinicoccus marinus: 4 reactions and 4 genes.

1. Acetyl-CoA:acetyl-CoA C-acetyltransferase, EC 2.3.1.9
   2 Acetyl-CoA <-> CoA + Acetoacetyl-CoA  (cytosol)
   Genes: NZ_CP043808_1_1685026_1683836 or NZ_CP043808_1_2551709_2550525 or NZ_CP043808_1_568861_567644

2. Isopentenyl-diphosphate delta3-delta2-isomerase, EC 5.3.3.2
   Isopentenyldiphosphate <-> DMAPP  (cytosol)

3. butanoyl-CoA:acetyl-CoA C-butanoyltransferase, EC 2.3.1.9, 2.3.1.16
   Acetyl-CoA + Butyryl-CoA <-> CoA + 3-Oxohexanoyl-CoA  (cytosol)
   Genes: NZ_CP043808_1_2551709_2550459 or NZ_CP043808_1_568861_567644

4. Isopentenyl phosphate isomerase, EC 5.3.3.2
   Isopentenyl phosphate <-> DMAP  (cytosol)

Subsystem: mevalonate pathway III (archaea)